AGORA2 Acinetobacter sp WC 323: Lysine metabolism
Organism: Acinetobacter sp WC 323
10 reactions and 12 genes.

- L-Aspartate 4-semialdehyde + Pyruvate <-> 4-hydroxy-tetrahydrodipicolinate + H2O + H+ in the cytosol. 4-hydroxy-tetrahydrodipicolinate synthase, encoded by 903918.3.643.peg.
- 4-hydroxy-tetrahydrodipicolinate + H+ + NADH <-> H2O + NAD+ + 2,3,4,5-Tetrahydrodipicolinate in the cytosol. 4-hydroxy-tetrahydrodipicolinate reductase, encoded by 903918.3.621.peg.
- LL-2,6-Diaminoheptanedioate + 2-Oxoglutarate <-> L-glutamate + H2O + H+ + 2,3,4,5-Tetrahydrodipicolinate in the cytosol. L,L-diaminopimelate aminotransferase (EC 2.6.1.83), encoded by 903918.3.1172.peg.
- 2-Oxoglutarate + N-Succinyl-LL-2,6-diaminoheptanedioate <-> L-glutamate + N-Succinyl-2-L-amino-6-oxoheptanedioate in the cytosol. succinyldiaminopimelate transaminase (EC 2.6.1.17), encoded by 903918.3.3322_9.peg.
- H2O + Succinyl-CoA + 2,3,4,5-Tetrahydrodipicolinate -> CoA + N-Succinyl-2-L-amino-6-oxoheptanedioate in the cytosol. tetrahydrodipicolinate succinylase (EC 2.3.1.117), encoded by 903918.3.2952.peg.
- H2O + N6-Acetyl-LL-2,6-diaminoheptanedioate <-> LL-2,6-Diaminoheptanedioate + Acetate in the cytosol. N-acetyl-L,L-diaminopimelate deacetylase (EC 3.5.1.47), encoded by 903918.3.3020_17.peg.
- LL-2,6-Diaminoheptanedioate <-> meso-2,6-Diaminoheptanedioate in the cytosol. diaminopimelate epimerase (EC 5.1.1.7), encoded by ACINWC323_RS03840.
- meso-2,6-Diaminoheptanedioate + H+ -> CO2 + L-lysine in the cytosol. diaminopimelate decarboxylase (EC 4.1.1.20), encoded by 903918.3.3050_22.peg or 903918.3.3286_21.peg or 903918.3.3695_22.peg.
- L-lysine <-> (3S)-3,6-Diaminohexanoate in the cytosol. Lysine 2,3-aminomutase (EC 5.4.3.2), encoded by ACINWC323_RS06815.
- H2O + N-Succinyl-LL-2,6-diaminoheptanedioate -> LL-2,6-Diaminoheptanedioate + Succinate in the cytosol. succinyl-diaminopimelate desuccinylase (EC 3.5.1.18), encoded by 903918.3.3260.peg.

Genes: 903918.3.1172.peg, 903918.3.621.peg, 903918.3.643.peg, 903918.3.3020_17.peg, 903918.3.3050_22.peg, 903918.3.3286_21.peg, 903918.3.3695_22.peg, ACINWC323_RS03840, ACINWC323_RS06815, 903918.3.3260.peg, 903918.3.3322_9.peg, 903918.3.2952.peg